Chlorocyclohexane and chlorobenzene degradation in Lactobacillus casei (strain BL23)
Subsystem of Path2Models BMID000000140353, a genome-scale metabolic model of Lactobacillus casei (strain BL23). It holds 1 reaction and 1 gene.
The model assigns no subsystems; reactions are grouped by the KEGG pathway of their KEGG reaction, so a group may be only a fragment of its pathway. Arrows are two-way because the pipeline did not curate directions.

1. Chloroacetic acid halidohydrolase (MNXR9912_i), EC 3.8.1.10, 3.8.1.2, 3.8.1.3, 3.8.1.9
   H(+) + glycolate + Cl(-) <-> chloroacetate + H2O  (intracellular)
   Genes: LCABL_08750